Fatty acid biosynthesis - Alteromonas sp. D210916BOD_24
KEGG pathway altd00061
Organism: Alteromonas sp. D210916BOD_24 (Prokaryotes > Bacteria > other Gammaproteobacteria > Alteromonas)
Genes are placed on KEGG's reference pathway by orthology. The organism may not use every step.
Only part of this genome's gene assignments is listed here.
Class: Metabolism > Lipid metabolism

Fatty acid biosynthesis, elongation (module M00083, complete in this genome):
1) Acetyl-[acyl-carrier protein] + Malonyl-[acyl-carrier protein] => Acetoacetyl-[acp]. Acetyl-[acyl-carrier protein] + Malonyl-[acyl-carrier protein] <=> Acetoacetyl-[acp] + CO2 + Acyl-carrier protein (R04355, EC 2.3.1.179, 2.3.1.41). Catalysed by 3-oxoacyl-[acyl-carrier-protein] synthase I: fabB (D210916_10400); 3-oxoacyl-[acyl-carrier-protein] synthase II: fabF (D210916_17130).
2) Acetoacetyl-[acp] <=> (3R)-3-Hydroxybutanoyl-[acyl-carrier protein]. Reaction R04533.
3) (3R)-3-Hydroxybutanoyl-[acyl-carrier protein] <=> But-2-enoyl-[acyl-carrier protein]. (3R)-3-Hydroxybutanoyl-[acyl-carrier protein] <=> But-2-enoyl-[acyl-carrier protein] + H2O (R04428, EC 4.2.1.59). Catalysed by 3-hydroxyacyl-[acyl-carrier protein] dehydratase / trans-2-decenoyl-[acyl-carrier protein] isomerase: fabA (D210916_15180).
4) But-2-enoyl-[acyl-carrier protein] <=> Butyryl-[acp]. Butyryl-[acp] + NAD+ <=> But-2-enoyl-[acyl-carrier protein] + NADH + H+ (R04429, EC 1.3.1.9). Catalysed by enoyl-[acyl-carrier protein] reductase / trans-2-enoyl-CoA reductase (NAD+): fabV (D210916_26850).
5) Butyryl-[acp] + Malonyl-[acyl-carrier protein] => 3-Oxohexanoyl-[acp]. Butyryl-[acp] + Malonyl-[acyl-carrier protein] <=> 3-Oxohexanoyl-[acp] + CO2 + Acyl-carrier protein (R04952, EC 2.3.1.179, 2.3.1.41). Catalysed by 3-oxoacyl-[acyl-carrier-protein] synthase I: fabB; 3-oxoacyl-[acyl-carrier-protein] synthase II: fabF.
6) 3-Oxohexanoyl-[acp] <=> (3R)-3-Hydroxyhexanoyl-[acyl-carrier protein]. Reaction R04953.
7) (3R)-3-Hydroxyhexanoyl-[acyl-carrier protein] <=> trans-Hex-2-enoyl-[acp]. (3R)-3-Hydroxyhexanoyl-[acyl-carrier protein] <=> trans-Hex-2-enoyl-[acp] + H2O (R04954, EC 4.2.1.59). Catalysed by 3-hydroxyacyl-[acyl-carrier protein] dehydratase / trans-2-decenoyl-[acyl-carrier protein] isomerase: fabA.
8) trans-Hex-2-enoyl-[acp] <=> Hexanoyl-[acp]. Hexanoyl-[acp] + NAD+ <=> trans-Hex-2-enoyl-[acp] + NADH + H+ (R04955, EC 1.3.1.9). Catalysed by enoyl-[acyl-carrier protein] reductase / trans-2-enoyl-CoA reductase (NAD+): fabV.
9) Hexanoyl-[acp] + Malonyl-[acyl-carrier protein] => 3-Oxooctanoyl-[acp]. Hexanoyl-[acp] + Malonyl-[acyl-carrier protein] <=> 3-Oxooctanoyl-[acp] + CO2 + Acyl-carrier protein (R04957, EC 2.3.1.179, 2.3.1.41). Catalysed by 3-oxoacyl-[acyl-carrier-protein] synthase I: fabB; 3-oxoacyl-[acyl-carrier-protein] synthase II: fabF.
10) 3-Oxooctanoyl-[acp] <=> (3R)-3-Hydroxyoctanoyl-[acyl-carrier protein]. Reaction R04536.
11) (3R)-3-Hydroxyoctanoyl-[acyl-carrier protein] <=> trans-Oct-2-enoyl-[acp]. (3R)-3-Hydroxyoctanoyl-[acyl-carrier protein] <=> trans-Oct-2-enoyl-[acp] + H2O (R04537, EC 4.2.1.59). Catalysed by 3-hydroxyacyl-[acyl-carrier protein] dehydratase / trans-2-decenoyl-[acyl-carrier protein] isomerase: fabA.
12) trans-Oct-2-enoyl-[acp] <=> Octanoyl-[acp]. Octanoyl-[acp] + NAD+ <=> trans-Oct-2-enoyl-[acp] + NADH + H+ (R04958, EC 1.3.1.9). Catalysed by enoyl-[acyl-carrier protein] reductase / trans-2-enoyl-CoA reductase (NAD+): fabV.
13) Octanoyl-[acp] + Malonyl-[acyl-carrier protein] => 3-Oxodecanoyl-[acp]. Octanoyl-[acp] + Malonyl-[acyl-carrier protein] <=> 3-Oxodecanoyl-[acp] + CO2 + Acyl-carrier protein (R04960, EC 2.3.1.179, 2.3.1.41). Catalysed by 3-oxoacyl-[acyl-carrier-protein] synthase I: fabB; 3-oxoacyl-[acyl-carrier-protein] synthase II: fabF.
14) 3-Oxodecanoyl-[acp] <=> (3R)-3-Hydroxydecanoyl-[acyl-carrier protein]. Reaction R04534.
15) (3R)-3-Hydroxydecanoyl-[acyl-carrier protein] <=> trans-Dec-2-enoyl-[acp]. (3R)-3-Hydroxydecanoyl-[acyl-carrier protein] <=> trans-Dec-2-enoyl-[acp] + H2O (R04535, EC 4.2.1.59). Catalysed by 3-hydroxyacyl-[acyl-carrier protein] dehydratase / trans-2-decenoyl-[acyl-carrier protein] isomerase: fabA.
16) trans-Dec-2-enoyl-[acp] <=> Decanoyl-[acp]. Decanoyl-[acp] + NAD+ <=> trans-Dec-2-enoyl-[acp] + NADH + H+ (R04961, EC 1.3.1.9). Catalysed by enoyl-[acyl-carrier protein] reductase / trans-2-enoyl-CoA reductase (NAD+): fabV.
17) Decanoyl-[acp] + Malonyl-[acyl-carrier protein] => 3-Oxododecanoyl-[acp]. Decanoyl-[acp] + Malonyl-[acyl-carrier protein] <=> 3-Oxododecanoyl-[acp] + CO2 + Acyl-carrier protein (R04963, EC 2.3.1.179, 2.3.1.41). Catalysed by 3-oxoacyl-[acyl-carrier-protein] synthase I: fabB; 3-oxoacyl-[acyl-carrier-protein] synthase II: fabF.
18) 3-Oxododecanoyl-[acp] <=> (3R)-3-Hydroxydodecanoyl-[acyl-carrier protein]. Reaction R04964.
19) (3R)-3-Hydroxydodecanoyl-[acyl-carrier protein] <=> trans-Dodec-2-enoyl-[acp]. (3R)-3-Hydroxydodecanoyl-[acyl-carrier protein] <=> trans-Dodec-2-enoyl-[acp] + H2O (R04965, EC 4.2.1.59). Catalysed by 3-hydroxyacyl-[acyl-carrier protein] dehydratase / trans-2-decenoyl-[acyl-carrier protein] isomerase: fabA.
20) trans-Dodec-2-enoyl-[acp] <=> Dodecanoyl-[acyl-carrier protein]. Dodecanoyl-[acyl-carrier protein] + NAD+ <=> trans-Dodec-2-enoyl-[acp] + NADH + H+ (R04724, EC 1.3.1.9). Catalysed by enoyl-[acyl-carrier protein] reductase / trans-2-enoyl-CoA reductase (NAD+): fabV.
21) Dodecanoyl-[acyl-carrier protein] + Malonyl-[acyl-carrier protein] => 3-Oxotetradecanoyl-[acp]. Dodecanoyl-[acyl-carrier protein] + Malonyl-[acyl-carrier protein] <=> 3-Oxotetradecanoyl-[acp] + CO2 + Acyl-carrier protein (R04726, EC 2.3.1.179, 2.3.1.41). Catalysed by 3-oxoacyl-[acyl-carrier-protein] synthase I: fabB; 3-oxoacyl-[acyl-carrier-protein] synthase II: fabF.
22) 3-Oxotetradecanoyl-[acp] <=> (3R)-3-Hydroxytetradecanoyl-[acyl-carrier protein]. Reaction R04566.
23) (3R)-3-Hydroxytetradecanoyl-[acyl-carrier protein] <=> trans-Tetradec-2-enoyl-[acp]. (3R)-3-Hydroxytetradecanoyl-[acyl-carrier protein] <=> trans-Tetradec-2-enoyl-[acp] + H2O (R04568, EC 4.2.1.59). Catalysed by 3-hydroxyacyl-[acyl-carrier protein] dehydratase / trans-2-decenoyl-[acyl-carrier protein] isomerase: fabA.
24) trans-Tetradec-2-enoyl-[acp] <=> Tetradecanoyl-[acp]. Tetradecanoyl-[acp] + NAD+ <=> trans-Tetradec-2-enoyl-[acp] + NADH + H+ (R04966, EC 1.3.1.9). Catalysed by enoyl-[acyl-carrier protein] reductase / trans-2-enoyl-CoA reductase (NAD+): fabV.
25) Tetradecanoyl-[acp] + Malonyl-[acyl-carrier protein] => 3-Oxohexadecanoyl-[acp]. Tetradecanoyl-[acp] + Malonyl-[acyl-carrier protein] <=> 3-Oxohexadecanoyl-[acp] + CO2 + Acyl-carrier protein (R04968, EC 2.3.1.179, 2.3.1.41). Catalysed by 3-oxoacyl-[acyl-carrier-protein] synthase I: fabB; 3-oxoacyl-[acyl-carrier-protein] synthase II: fabF.
26) 3-Oxohexadecanoyl-[acp] <=> (3R)-3-Hydroxypalmitoyl-[acyl-carrier protein]. Reaction R04543.
27) (3R)-3-Hydroxypalmitoyl-[acyl-carrier protein] <=> trans-Hexadec-2-enoyl-[acp]. (3R)-3-Hydroxypalmitoyl-[acyl-carrier protein] <=> trans-Hexadec-2-enoyl-[acp] + H2O (R04544, EC 4.2.1.59). Catalysed by 3-hydroxyacyl-[acyl-carrier protein] dehydratase / trans-2-decenoyl-[acyl-carrier protein] isomerase: fabA.
28) trans-Hexadec-2-enoyl-[acp] <=> Hexadecanoyl-[acp]. Hexadecanoyl-[acp] + NAD+ <=> trans-Hexadec-2-enoyl-[acp] + NADH + H+ (R04969, EC 1.3.1.9). Catalysed by enoyl-[acyl-carrier protein] reductase / trans-2-enoyl-CoA reductase (NAD+): fabV.

Further reactions:
Acetyl-CoA <=> Malonyl-CoA. ATP + Acetyl-CoA + HCO3- <=> ADP + Orthophosphate + Malonyl-CoA (R00742, EC 6.4.1.2). Catalysed by acetyl-CoA carboxylase, biotin carboxylase subunit: accC (D210916_30990); acetyl-CoA carboxylase carboxyl transferase subunit beta: accD (D210916_10480); acetyl-CoA carboxylase biotin carboxyl carrier protein: accB (D210916_30980).
Acyl-[acyl-carrier protein] + Malonyl-[acyl-carrier protein] => 3-Oxoacyl-[acyl-carrier protein]. Acyl-[acyl-carrier protein] + Malonyl-[acyl-carrier protein] <=> 3-Oxoacyl-[acyl-carrier protein] + CO2 + Acyl-carrier protein (R02768, EC 2.3.1.179, 2.3.1.41). Catalysed by 3-oxoacyl-[acyl-carrier-protein] synthase I: fabB; 3-oxoacyl-[acyl-carrier-protein] synthase II: fabF.
(3R)-3-Hydroxyacyl-[acyl-carrier protein] <=> trans-2,3-Dehydroacyl-[acyl-carrier protein]. (3R)-3-Hydroxyacyl-[acyl-carrier protein] <=> trans-2,3-Dehydroacyl-[acyl-carrier protein] + H2O (R10208, EC 4.2.1.59). Catalysed by 3-hydroxyacyl-[acyl-carrier protein] dehydratase / trans-2-decenoyl-[acyl-carrier protein] isomerase: fabA.
trans-2,3-Dehydroacyl-[acyl-carrier protein] <=> Acyl-[acyl-carrier protein]. Acyl-[acyl-carrier protein] + NAD+ <=> trans-2,3-Dehydroacyl-[acyl-carrier protein] + NADH + H+ (R01403, EC 1.3.1.9). Catalysed by enoyl-[acyl-carrier protein] reductase / trans-2-enoyl-CoA reductase (NAD+): fabV.
Hexadecanoyl-[acp] + Malonyl-[acyl-carrier protein] => 3-Oxostearoyl-[acp]. Hexadecanoyl-[acp] + Malonyl-[acyl-carrier protein] <=> 3-Oxostearoyl-[acp] + Acyl-carrier protein + CO2 (R07762, EC 2.3.1.179, 2.3.1.41). Catalysed by 3-oxoacyl-[acyl-carrier-protein] synthase I: fabB; 3-oxoacyl-[acyl-carrier-protein] synthase II: fabF.
trans-Dec-2-enoyl-[acp] <=> cis-Dec-3-enoyl-[acp] (R07639, EC 5.3.3.14). Catalysed by 3-hydroxyacyl-[acyl-carrier protein] dehydratase / trans-2-decenoyl-[acyl-carrier protein] isomerase: fabA.

Modules complete in this genome:
Fatty acid biosynthesis, elongation (M00083)
